AGORA2 Aeromonas veronii AMC35: Vitamin B6 metabolism
Organism: Aeromonas veronii AMC35
14 reactions and 23 genes.

1. Erythrose 4-phosphate dehydrogenase, EC 1.2.1.72
   D-Erythrose 4-phosphate + H2O + NAD+ <-> 4-Phospho-D-erythronate + 2 H+ + NADH  (cytosol)
   Genes: 1073385.3.3867.peg

2. Erythronate 4-phosphate (4per) dehydrogenase, EC 1.1.1.290
   4-Phospho-D-erythronate + NAD+ <-> H+ + NADH + 2-Oxo-3-hydroxy-4-phosphobutanoate  (cytosol)
   Genes: 1073385.3.1247_4.peg or 1073385.3.2938_3.peg or 1073385.3.3093_4.peg or 1073385.3.3557_4.peg or 1073385.3.3950_4.peg

3. O-Phospho-4-hydroxy-L-threonine:2-oxoglutarate aminotransferase, EC 2.6.1.52
   L-glutamate + 2-Oxo-3-hydroxy-4-phosphobutanoate <-> 2-Oxoglutarate + O-Phospho-4-hydroxy-L-threonine  (cytosol)
   Genes: 1073385.3.2224.peg

4. 4-Hydroxy-L-threonine synthase, EC 4.2.3.1
   H2O + O-Phospho-4-hydroxy-L-threonine -> 4-Hydroxy-L-threonine + phosphate  (cytosol)
   Genes: HMPREF1170_RS08365 or WP_005359153.1

5. NAD-dependent threonine 4-phosphate dehydrogenase, EC 1.1.1.262
   NAD+ + O-Phospho-4-hydroxy-L-threonine <-> 2-Amino-3-oxo-4-phosphonooxybutyrate + H+ + NADH  (cytosol)
   Genes: 1073385.3.1196_6.peg

6. 4-hydroxythreonine-4-phosphate dehydrogenase, EC 1.1.1.262
   2-Amino-3-oxo-4-phosphonooxybutyrate + H+ -> 3-Amino-2-oxopropyl phosphate + CO2  (cytosol)
   Genes: HMPREF1170_RS06005

7. pyridoxine 5-phosphate synthase, EC 2.6.99.2
   3-Amino-2-oxopropyl phosphate + 1-deoxy-D-xylulose 5-phosphate -> 2 H2O + H+ + Pyridoxine 5-phosphate + phosphate  (cytosol)
   Genes: 1073385.3.3707.peg

8. Pyridoxine 5-Phosphate Oxidase, EC 1.4.3.5
   O2 + Pyridoxine 5-phosphate -> Hydrogen peroxide + Pyridoxal 5-phosphate  (cytosol)
   Genes: 1073385.3.3337.peg

9. pyridoxine 5-phosphate oxidase (anaerboic, EC 1.4.3.5
   NAD+ + Pyridoxine 5-phosphate -> H+ + NADH + Pyridoxal 5-phosphate  (cytosol)

10. 4-(phosphonooxy)threonine:NAD oxidoreductase
   NAD+ + O-Phospho-4-hydroxy-L-threonine <-> 3-Amino-2-oxopropyl phosphate + CO2 + NADH  (cytosol)
   Genes: HMPREF1170_RS06005

11. Pyridoxamine Kinase, EC 2.7.1.35
   ATP + Pyridoxamine -> ADP + H+ + Pyridoxamine 5-phosphate  (cytosol)
   Genes: (HMPREF1170_RS07390 or HMPREF1170_RS14105 or WP_005361110.1 or WP_005358793.1) or (HMPREF1170_RS08360 or WP_005359151.1)

12. Pyridoxamine 5-Phosphate Oxidase, EC 1.4.3.5
   H2O + O2 + Pyridoxamine 5-phosphate -> Hydrogen peroxide + Ammonium + Pyridoxal 5-phosphate  (cytosol)
   Genes: WP_005353629.1 or HMPREF1170_RS16725

13. Pyridoxal Kinase, EC 2.7.1.35
   ATP + Pyridoxal -> ADP + H+ + Pyridoxal 5-phosphate  (cytosol)
   Genes: 1073385.3.1469_11.peg or 1073385.3.2818_11.peg

14. Pyridoxine Kinase, EC 2.7.1.35
   ATP + Pyridoxine -> ADP + H+ + Pyridoxine 5-phosphate  (cytosol)
   Genes: (WP_005358793.1 or HMPREF1170_RS14105 or WP_005361110.1 or HMPREF1170_RS07390) or (WP_005359151.1 or HMPREF1170_RS08360)

Genes: HMPREF1170_RS08365, WP_005359153.1, HMPREF1170_RS06005, 1073385.3.3867.peg, 1073385.3.2224.peg, 1073385.3.3337.peg, 1073385.3.3707.peg, 1073385.3.1247_4.peg, 1073385.3.2938_3.peg, 1073385.3.3093_4.peg, 1073385.3.3557_4.peg, 1073385.3.3950_4.peg, 1073385.3.1196_6.peg, WP_005353629.1, HMPREF1170_RS16725, HMPREF1170_RS07390, HMPREF1170_RS14105, WP_005361110.1, WP_005358793.1, HMPREF1170_RS08360, WP_005359151.1, 1073385.3.1469_11.peg, 1073385.3.2818_11.peg